Pentose and glucuronate interconversions in an organism or community that the file does not name
Subsystem of Skeletal Muscle ['T3(81448)'] (ACabbia/tissueModels-distance), a genome-scale metabolic model of an organism or community that the file does not name. It holds 7 reactions and 4 genes.
The model file names no subsystems; reactions are grouped by the subsystem or pathway that their identifiers have in BiGG, VMH, KEGG or MetaCyc, so a group may be only a fragment of its pathway.

1. arabinose reductase (ARABR), EC 1.1.1.2, 1.1.1.21
   L-arabinose + H+ + NADPH(4-) -> L-arabinitol + NADP(3-)  (cytoplasm)
   Genes: HGNC:380 or HGNC:381 or HGNC:389

2. L-arabinitol 4-dehydrogenase (ABTD), EC 1.1.1.12
   L-arabinitol + NAD(1-) <-> H+ + NADH(2-) + L-xylulose  (cytoplasm)

3. L-gulonate 3-dehydrogenase (GULN3D), EC 1.1.1.45
   L-gulonate + NAD(1-) <-> 3-dehydro-L-gulonate + H+ + NADH(2-)  (cytoplasm)

4. dehydro-L-gulonate decarboxylase (DGULND), EC 4.1.1.34
   3-dehydro-L-gulonate + H+ <-> CO2 + L-xylulose  (cytoplasm)

5. xylulose reductase (XYLUR), EC 1.1.1.10
   H+ + NADPH(4-) + L-xylulose <-> NADP(3-) + xylitol  (cytoplasm)
   Genes: HGNC:18985

6. gulonate dehydrogenase, endoplasmic reticulum (GULNDer), EC 1.1.1.19, 1.1.1.2
   D-glucuronate + H+ + NADPH(4-) <-> L-gulonate + NADP(3-)  (endoplasmic reticulum)

7. UDPglucuronate uridine-diphosphohydrolase (UDPGNP), EC 2.4.1.17, 3.2.1
   H2O + UDP-alpha-D-glucuronate(3-) -> D-glucuronate + H+ + UDP(3-)  (cytoplasm)

Genes: HGNC:380, HGNC:381, HGNC:389, HGNC:18985